Path2Models BMID000000140635: Glyoxylate and dicarboxylate metabolism
Organism: Clostridium perfringens (strain 13 / Type A)
12 reactions and 13 genes.
The model assigns no subsystems; reactions are grouped by the KEGG pathway of their KEGG reaction, so a group may be only a fragment of its pathway. Arrows are two-way because the pipeline did not curate directions.

- CoA + acetoacetyl-CoA(4-) ⇌ 2 acetyl-CoA(4-) in the intracellular. Acetyl-CoA:acetyl-CoA C-acetyltransferase (EC 2.3.1.16, 2.3.1.9), encoded by CPE2195.
- H2O + acetyl-CoA(4-) + oxaloacetate ⇌ H(+) + CoA + citrate in the intracellular. acetyl-CoA:oxaloacetate C-acetyltransferase (thioester-hydrolysing) (EC 2.3.3.1, 2.3.3.3, 4.1.3.7), encoded by CPE1147 or CPE1148 or CPE1149.
- H(+) + L-glutamine zwitterion + ADP + phosphate ⇌ NH4(+) + ATP + L-glutamate in the intracellular. L-Glutamate:ammonia ligase (ADP-forming) (EC 6.3.1.2), encoded by CPE2569 or CPE0591 or CPE1995.
- H(+) + 3-phospho-D-glycerate + ADP ⇌ D-glycerate + ATP in the intracellular. ATP:(R)-glycerate 3-phosphotransferase (EC 2.7.1.31), encoded by CPE0861.
- pyruvate + glyoxylate ⇌ 4-hydroxy-2-oxoglutarate(2-) in the intracellular. 4-hydroxy-2-oxoglutarate glyoxylate-lyase (pyruvate-forming) (EC 4.1.1.3, 4.1.2.14, 4.1.3.16), encoded by CPE0150.
- hydrogen peroxide + glyoxylate ⇌ glycolate + dioxygen in the intracellular. Glycolate:oxygen 2-oxidoreductase (EC 1.1.3.-, 1.1.3.15), encoded by CPE0313.
- H(+) + NADPH + glyoxylate ⇌ glycolate + NADP(+) in the intracellular. glycolate:NADP+ oxidoreductase (EC 1.1.1.26, 1.1.1.79), encoded by CPE0313.
- H(+) + NADH(2-) + glyoxylate ⇌ glycolate + NAD(+) in the intracellular. Glycolate:NAD+ oxidoreductase (EC 1.1.1.26, 1.1.1.29, 1.1.1.79), encoded by CPE0313.
- AH2 + glyoxylate ⇌ glycolate + an oxidized electron acceptor in the intracellular. glycolate:acceptor 2-oxidoreductase (EC 1.1.99.14), encoded by CPE0313.
- H2O + crotonoyl-CoA(4-) ⇌ (R)-3-hydroxybutanoyl-CoA(4-) in the intracellular. (3R)-3-Hydroxybutanoyl-CoA hydro-lyase (EC 1.1.1.36, 4.2.1.55), encoded by CPE0095 or CPE2301.
- (6R)-5,10-methylenetetrahydrofolate + H2O + glycine ⇌ L-serine + (6S)-5,6,7,8-tetrahydrofolate in the intracellular. 5,10-Methylenetetrahydrofolate:glycine hydroxymethyltransferase (EC 2.1.2.1), encoded by CPE1929.
- L-serine + glyoxylate ⇌ glycine + 3-hydroxypyruvate in the intracellular. L-Serine:glyoxylate aminotransferase (EC 2.6.1.45), encoded by CPE1929.

Genes: CPE2195, CPE2569, CPE0591, CPE1995, CPE0861, CPE1929, CPE0150, CPE0313, CPE0095, CPE2301, CPE1147, CPE1148, CPE1149